KBase model GCF_000020385.1: Lysine biosynthesis
Organism: Trichlorobacter lovleyi SZ
8 reactions and 5 genes.
The model file names no subsystems; reactions are grouped by the subsystem or pathway that their identifiers have in BiGG, VMH, KEGG or MetaCyc, so a group may be only a fragment of its pathway.

- LL-2,6-Diaminopimelate <=> meso-2,6-Diaminopimelate in the cytosol. LL-2,6-Diaminoheptanedioate 2-epimerase (EC 5.1.1.7), encoded by GLOV_RS16445. KEGG R02735.
- ATP + meso-2,6-Diaminopimelate + UDP-N-acetylmuramoyl-L-alanyl-D-glutamate => ADP + Phosphate + H+ + UDP-N-acetylmuramoyl-L-alanyl-D-gamma-glutamyl-meso-2-6-diaminopimelate in the cytosol. UDP-N-acetylmuramoyl-L-alanyl-D-glutamate:(L)-meso-2,6-diaminoheptanedioate gamma-ligase (ADP-forming) (EC 6.3.2.13), encoded by GLOV_RS03290. KEGG R02788.
- ATP + Ala-Ala + UDP-N-acetylmuramoyl-L-alanyl-D-gamma-glutamyl-meso-2-6-diaminopimelate => ADP + Phosphate + H+ + UDP-N-acetylmuramoyl-L-alanyl-D-glutamyl-6-carboxy-L-lysyl-D-alanyl- D-alanine in the cytosol. UDP-N-acetylmuramoyl-L-alanyl-D-glutamyl-meso-2,6-diaminoheptanedioate:D-alanyl-D-alanine ligase(ADP-forming) (EC 6.3.2.10, 6.3.2.15), no gene assigned. KEGG R04617.
- H+ + meso-2,6-Diaminopimelate => CO2 + L-Lysine in the cytosol. meso-2,6-diaminoheptanedioate carboxy-lyase (L-lysine-forming) (EC 4.1.1.20), encoded by GLOV_RS14990. KEGG R00451.
- L-2-Amino-6-oxopimelate => H2O + H+ + tetrahydrodipicolinate in the cytosol. rxn03012 (EC 3.5.99.-), no gene assigned. KEGG R04336.
- 2-Oxoglutarate + LL-2,6-Diaminopimelate <=> H2O + L-Glutamate + H+ + tetrahydrodipicolinate in the cytosol. LL-2,6-diaminoheptanedioate:2-oxoglutarate aminotransferase (EC 2.6.1.83), encoded by GLOV_RS15020. KEGG R07613.
- H2O + Acetyl-CoA + 2-Oxoglutarate => CoA + H+ + Homocitrate in the cytosol. acetyl-CoA:2-oxoglutarate C-acetyltransferase (thioester-hydrolysing, carboxymethyl forming) (EC 2.3.3.14, 4.1.3.21), encoded by GLOV_RS02035. KEGG R00271.
- NADPH + H+ + Dihydrodipicolinate => NADP + tetrahydrodipicolinate in the cytosol. 2,3,4,5-Tetrahydrodipicolinate:NADP+ oxidoreductase (EC 1.3.1.26), no gene assigned. KEGG R04199.